# Vitamin B6 metabolism - Thermoanaerobacter sp. X513
KEGG pathway thx00750
Organism: Thermoanaerobacter sp. X513 (Prokaryotes > Bacteria > Clostridia > Thermoanaerobacter)
Derived from the reference map by orthology, which does not show that the pathway is active here.
Class: Metabolism > Metabolism of cofactors and vitamins

## Reactions
* D-Ribose 5-phosphate + D-Glyceraldehyde 3-phosphate + L-Glutamine => Pyridoxal phosphate. D-Ribose 5-phosphate + D-Glyceraldehyde 3-phosphate + L-Glutamine <=> Pyridoxal phosphate + L-Glutamate + 3 H2O + Orthophosphate (R10089, EC 4.3.3.6). Catalysed by pyridoxal 5'-phosphate synthase pdxS subunit: Thet_0693; pyridoxal 5'-phosphate synthase pdxT subunit: Thet_0694.
* O-Phospho-4-hydroxy-L-threonine => 4-Hydroxy-L-threonine. O-Phospho-4-hydroxy-L-threonine + H2O <=> 4-Hydroxy-L-threonine + Orthophosphate (R05086, EC 4.2.3.1). Catalysed by threonine synthase: Thet_2359.

## Modules complete in this genome
* Pyridoxal phosphate biosynthesis, R5P + glyceraldehyde-3P + glutamine => pyridoxal-P (M00916)
